One subsystem of Path2Models BMID000000142448, a genome-scale metabolic model of Mycobacterium tuberculosis (strain ATCC 35801 / TMC 107 / Erdman): 1 reaction and 3 genes.
The model assigns no subsystems; reactions are grouped by the KEGG pathway of their KEGG reaction, so a group may be only a fragment of its pathway. Arrows are two-way because the pipeline did not curate directions.

1. Urea amidohydrolase, EC 3.5.1.5
   2 H(+) + urea + H2O <=> CO(2) + 2 NH4(+)  (intracellular)
   Genes: ERDMAN_2037 or ERDMAN_2038 or ERDMAN_2039

Genes: ERDMAN_2037, ERDMAN_2038, ERDMAN_2039

Subsystem: Atrazine degradation